Nucleotide Salvage Pathway in Peptoniphilus coxii DNF00729
Subsystem of EMBL GEMs Peptoniphilus coxii DNF00729, a genome-scale metabolic model of Peptoniphilus coxii DNF00729. It holds 80 reactions and 32 genes.
The model file names no subsystems; reactions are grouped by the subsystem or pathway that their identifiers have in BiGG, VMH, KEGG or MetaCyc, so a group may be only a fragment of its pathway.

reaction | equation | compartment | EC | gene rule | PMID
Adenylate kinase | AMP + ATP <-> 2 ADP | cytosol | 2.7.4.3 | WP_068368880.1 | -
Adentylate kinase (GTP) | AMP + GTP <-> ADP + GDP | cytosol | 2.7.4.4 | WP_068367150.1 or WP_068368880.1 | -
ATP amine hydrolysis (spontaneous) | ATP + H+ + H2O -> ITP + Ammonium | cytosol | 3.5.4.18 | none (spontaneous) | -
Adentylate kinase (ITP) | AMP + ITP <-> ADP + IDP | cytosol | - | WP_068368880.1 | -
Nucleoside-triphosphatase (ITP) | H2O + ITP -> H+ + IDP + Phosphate | cytosol | 3.6.1.5 | WP_068369410.1 | -
Nucleoside triphosphate pyrophosphorylase (itp) | H2O + ITP -> H+ + IMP + Diphosphate | cytosol | 3.6.1.8 | WP_068367418.1 or WP_068369082.1 | -
5'-nucleotidase (IMP) | H2O + IMP -> Inosine + Phosphate | cytosol | 3.1.3.5 | WP_068366550.1 | -
Purine-nucleoside phosphorylase (Inosine) | Inosine + Phosphate <-> Hypoxanthine + Alpha-D-Ribose 1-phosphate | cytosol | 2.4.2.15 | WP_068369532.1 | -
Hypoxanthine phosphoribosyltransferase (Hypoxanthine) | Hypoxanthine + 5-Phospho-alpha-D-ribose 1-diphosphate -> IMP + Diphosphate | cytosol | 2.4.2.8 | WP_068367593.1 or WP_068368454.1 | -
Purine-nucleoside phosphorylase (Deoxyinosine) | Deoxyinosine + Phosphate <-> 2-Deoxy-D-ribose 1-phosphate + Hypoxanthine | cytosol | 2.4.2.4 | WP_068369532.1 | -
Deoxyuridine phosphorylase | Deoxyuridine + Phosphate <-> 2-Deoxy-D-ribose 1-phosphate + Uracil | cytosol | 2.4.2.4 | WP_068369529.1 or WP_068369532.1 | -
Purine-nucleoside phosphorylase (Deoxyadenosine) | Deoxyadenosine + Phosphate <-> 2-Deoxy-D-ribose 1-phosphate + Adenine | cytosol | 2.4.2.1 | WP_068369532.1 | -
Purine-nucleoside phosphorylase (Deoxyguanosine) | Deoxyguanosine + Phosphate <-> 2-Deoxy-D-ribose 1-phosphate + Guanine | cytosol | 2.4.2.4 | WP_068369532.1 | -
Thymidine phosphorylase | Phosphate + Thymidine <-> 2-Deoxy-D-ribose 1-phosphate + Thymine | cytosol | 2.4.2.4 | WP_068369529.1 | -
Guanine phosphoribosyltransferase | Guanine + 5-Phospho-alpha-D-ribose 1-diphosphate -> GMP + Diphosphate | cytosol | 2.4.2.8 | WP_068366791.1 or WP_068367593.1 or WP_068368454.1 | -
Guanylate kinase (GMP:ATP) | ATP + GMP <-> ADP + GDP | cytosol | 2.7.4.8 | WP_068367150.1 or WP_068369445.1 | -
5'-nucleotidase (GMP) | GMP + H2O -> Guanosine + Phosphate | cytosol | 3.1.3.5 | WP_068366550.1 or WP_068368673.1 | -
Purine-nucleoside phosphorylase (Guanosine) | Guanosine + Phosphate <-> Guanine + Alpha-D-Ribose 1-phosphate | cytosol | 2.4.2.15 | WP_068369532.1 | -
Purine-nucleoside phosphorylase (Adenosine) | Adenosine + Phosphate <-> Adenine + Alpha-D-Ribose 1-phosphate | cytosol | 2.4.2.1 | WP_068369532.1 | -
Adenine phosphoribosyltransferase | Adenine + 5-Phospho-alpha-D-ribose 1-diphosphate -> AMP + Diphosphate | cytosol | 2.4.2.8 | WP_068366791.1 | -
Purine-nucleoside phosphorylase (Xanthosine) | Phosphate + Xanthosine <-> Alpha-D-Ribose 1-phosphate + Xanthine | cytosol | 2.4.2.1 | WP_068369532.1 | -
Pyrimidine-nucleoside phosphorylase (uracil) | Phosphate + Uridine <-> Alpha-D-Ribose 1-phosphate + Uracil | cytosol | 2.4.2.3 | WP_068369529.1 | -
Uracil phosphoribosyltransferase | 5-Phospho-alpha-D-ribose 1-diphosphate + Uracil -> Diphosphate + UMP | cytosol | 2.4.2.9 | WP_068366994.1 or WP_068369609.1 | -
5'-nucleotidase (UMP) | H2O + UMP -> Phosphate + Uridine | cytosol | 3.1.3.5 | WP_068366550.1 or WP_068368673.1 | -
Uridine kinase  ATPUridine | ATP + Uridine -> ADP + H+ + UMP | cytosol | 2.7.1.48 | WP_068367820.1 | -
UMP kinase | ATP + UMP <-> ADP + UDP | cytosol | 2.7.4.4 | WP_068369349.1 or WP_068369506.1 | -
Uridine kinase (GTP:Uridine) | GTP + Uridine -> GDP + H+ + UMP | cytosol | 2.7.1.48 | WP_068367820.1 | -
Xanthine phosphoribosyltransferase | 5-Phospho-alpha-D-ribose 1-diphosphate + Xanthine -> Diphosphate + Xanthosine 5'-phosphate | cytosol | 2.4.2.8 | WP_068366799.1 | -
5'-nucleotidase (XMP) | H2O + Xanthosine 5'-phosphate -> Phosphate + Xanthosine | cytosol | 3.1.3.5 | WP_068366550.1 or WP_068368673.1 | -
Cytidylate kinase (CMP) | ATP + CMP <-> ADP + CDP | cytosol | 2.7.4.25 | WP_068369506.1 | -
Ribonucleoside-diphosphate reductase (CDP) | CDP + Reduced thioredoxin -> DCDP + H2O + Oxidized thioredoxin | cytosol | 1.17.4.1 | WP_068366589.1 | -
Cytidylate kinase (dCMP) | ATP + DCMP <-> ADP + DCDP | cytosol | 2.7.4.25 | WP_068369506.1 | -
GTP amine hydrolysis (spontaneous) | GTP + H+ + H2O -> Ammonium + XTP | cytosol | - | none (spontaneous) | -
Nucleoside triphosphate pyrophosphorylase (xtp) | H2O + XTP -> H+ + Diphosphate + Xanthosine 5'-phosphate | cytosol | 3.6.1.66 | WP_068369082.1 | -
Nucleoside-diphosphate kinase (ATP:UDP) | ATP + UDP <-> ADP + UTP | cytosol | 2.7.4.6 | - | -
Nucleoside triphosphate pyrophosphorylase (utp) | H2O + UTP -> H+ + Diphosphate + UMP | cytosol | 3.6.1.8 | WP_068367418.1 | -
Ribonucleoside triphosphate reductase  UTP | Reduced thioredoxin + UTP -> DUTP + H2O + Oxidized thioredoxin | cytosol | 1.17.4.2 | WP_068366886.1 | -
DUTP diphosphatase | DUTP + H2O -> DUMP + H+ + Diphosphate | cytosol | 3.6.1.23 | WP_068369287.1 | -
5'-nucleotidase (dUMP) | DUMP + H2O -> Deoxyuridine + Phosphate | cytosol | 3.1.3.89 | WP_068366550.1 or WP_068368673.1 | -
Deoxyuridine kinase (ATP:Deoxyuridine) | ATP + Deoxyuridine -> ADP + DUMP + H+ | cytosol | 2.7.1.21 | WP_068367488.1 | -
Thymidylate synthase | DUMP + 5,10-Methylenetetrahydrofolate -> 7,8-Dihydrofolate + DTMP | cytosol | 2.1.1.45 | WP_068366838.1 or WP_083508508.1 | -
DTMP kinase | ATP + DTMP <-> ADP + DTDP | cytosol | 2.7.4.9 | WP_083508467.1 | -
Nucleoside-diphosphate kinase (ATP:dTDP) | ATP + DTDP <-> ADP + DTTP | cytosol | 2.7.4.6 | - | -
Nucleoside triphosphate pyrophosphorylase (dttp) | DTTP + H2O -> DTMP + H+ + Diphosphate | cytosol | 3.6.1.19 | WP_068367418.1 | -
5'-nucleotidase (dTMP) | DTMP + H2O -> Phosphate + Thymidine | cytosol | 3.1.3.89 | WP_068366550.1 or WP_068368673.1 | -
Thymidine kinase (ATP:thymidine) | ATP + Thymidine -> ADP + DTMP + H+ | cytosol | 2.7.1.21 | WP_068367488.1 | -
Uridylate kinase (dUMP) | ATP + DUMP <-> ADP + DUDP | cytosol | 2.7.4.9 | WP_068369349.1 or WP_068369506.1 or WP_083508467.1 | -
Nicotinate-nucleotide adenylyltransferase | ATP + H+ + Nicotinate D-ribonucleotide <-> Deamino-NAD+ + Diphosphate | cytosol | 2.7.7.18 | WP_068369788.1 | -
5'-nucleotidase (CMP) | CMP + H2O -> Cytidine + Phosphate | cytosol | 3.1.3.91 | WP_068366550.1 or WP_068368673.1 | -
Cytidine deaminase | Cytidine + H+ + H2O -> Ammonium + Uridine | cytosol | 3.5.4.5 | WP_068367587.1 | -
ATP:cytidine 5'-phosphotransferase | ATP + Cytidine -> ADP + CMP + H+ | cytosol | 2.7.1.48 | WP_068367820.1 | -
Cytidine kinase (GTP) | Cytidine + GTP -> CMP + GDP + H+ | cytosol | 2.7.1.48 | WP_068367820.1 | -
5'-nucleotidase (AMP) | AMP + H2O -> Adenosine + Phosphate | cytosol | 3.1.3.5 | WP_068366550.1 or WP_068368673.1 | -
Adenosine deaminase | Adenosine + H+ + H2O -> Inosine + Ammonium | cytosol | 3.5.4.4 | WP_068368474.1 | -
Adenosine kinase | Adenosine + ATP -> ADP + AMP + H+ | cytosol | 2.7.1.74 | WP_068368880.1 | -
Nucleoside-triphosphatase (GTP) | GTP + H2O -> GDP + H+ + Phosphate | cytosol | 3.6.5.6 | WP_068369410.1 | -
Nucleoside-triphosphatase (CTP) | CTP + H2O -> CDP + H+ + Phosphate | cytosol | 3.6.1.5 | WP_068369410.1 | -
Nucleoside triphosphate pyrophosphorylase (gtp) | GTP + H2O -> GMP + H+ + Diphosphate | cytosol | 3.6.1.8 | WP_068366406.1 or WP_068367418.1 | -
Nucleoside triphosphate pyrophosphorylase (ctp) | CTP + H2O -> CMP + H+ + Diphosphate | cytosol | 3.6.1.8 | WP_068367418.1 | -
Nucleoside triphosphate pyrophosphorylase (atp) | ATP + H2O -> AMP + H+ + Diphosphate | cytosol | 3.6.1.8 | WP_068367418.1 | -
Ribonucleoside-diphosphate reductase (ADP) | ADP + Reduced thioredoxin -> DADP + H2O + Oxidized thioredoxin | cytosol | 1.17.4.1 | WP_068366589.1 | -
Deoxyadenylate kinase | ATP + DAMP <-> ADP + DADP | cytosol | 2.7.4.3 | WP_068367776.1 or WP_068368880.1 | -
Ribonucleoside-diphosphate reductase (GDP) | GDP + Reduced thioredoxin -> DGDP + H2O + Oxidized thioredoxin | cytosol | 1.17.4.1 | WP_068366589.1 | -
Deoxyguanylate kinase (dGMP:ATP) | ATP + DGMP <-> ADP + DGDP | cytosol | 2.7.4.8 | WP_068367150.1 or WP_068369445.1 | -
Ribonucleoside-diphosphate reductase (UDP) | Reduced thioredoxin + UDP -> DUDP + H2O + Oxidized thioredoxin | cytosol | 1.17.4.1 | WP_068366589.1 | -
Ribonucleoside-diphosphate reductase (UDP) (glutaredoxin) | Glutaredoxin (reduced) + UDP -> DUDP + Glutaredoxin (oxidized) + H2O | cytosol | - | - | -
Ribonucleoside triphosphate reductase  ATP | ATP + Reduced thioredoxin -> DATP + H2O + Oxidized thioredoxin | cytosol | 1.17.4.2 | WP_068366886.1 | -
DATP amine hydrolysis (spontaneous) | DATP + H+ + H2O -> DITP + Ammonium | cytosol | - | none (spontaneous) | -
Nucleoside triphosphate pyrophosphorylase (ditp) | DITP + H2O -> DIMP + H+ + Diphosphate | cytosol | 3.6.1.66 | WP_068367418.1 or WP_068369082.1 | -
5'-nucleotidase (dIMP) | DIMP + H2O -> Deoxyinosine + Phosphate | cytosol | - | WP_068366550.1 | -
Nucleoside triphosphate pyrophosphorylase (datp) | DATP + H2O -> DAMP + H+ + Diphosphate | cytosol | 3.6.1.19 | WP_068367418.1 | -
5'-nucleotidase (dAMP) | DAMP + H2O -> Deoxyadenosine + Phosphate | cytosol | 3.1.3.89 | WP_068366550.1 or WP_068368673.1 | -
Ribonucleoside triphosphate reductase  GTP | GTP + Reduced thioredoxin -> DGTP + H2O + Oxidized thioredoxin | cytosol | 1.17.4.2 | WP_068366886.1 | -
Nucleoside triphosphate pyrophosphorylase (dgtp) | DGTP + H2O -> DGMP + H+ + Diphosphate | cytosol | 3.6.1.19 | WP_068366406.1 or WP_068367418.1 | -
5'-nucleotidase (dGMP) | DGMP + H2O -> Deoxyguanosine + Phosphate | cytosol | 3.1.3.89 | WP_068366550.1 or WP_068368673.1 | -
Nucleoside triphosphate tripolyhydrolase | DGTP + H2O -> Deoxyguanosine + Inorganic triphosphate | cytosol | 3.1.5.1 | WP_068367309.1 | -
Ribonucleoside triphosphate reductase  CTP | CTP + Reduced thioredoxin -> DCTP + H2O + Oxidized thioredoxin | cytosol | 1.17.4.2 | WP_068366886.1 | -
Nucleoside triphosphate pyrophosphorylase (dctp) | DCTP + H2O -> DCMP + H+ + Diphosphate | cytosol | 3.6.1.65 | WP_068367418.1 | -
5'-nucleotidase (dCMP) | DCMP + H2O -> Deoxycytidine + Phosphate | cytosol | 3.1.3.89 | WP_068366550.1 or WP_068368673.1 | -
Deoxycytidine deaminase | Deoxycytidine + H+ + H2O -> Deoxyuridine + Ammonium | cytosol | 3.5.4.5 | WP_068367587.1 | -